# Cardiolipin Biosynthesis CL(18:0/20:5(5Z,8Z,11Z,14Z,17Z)/22:6(4Z,7Z,10Z,13Z,16Z,19Z)/22:6(4Z,7Z,10Z,13Z,16Z,19Z)) (SMP0651194)

Organism: Rattus norvegicus
Category: Metabolite Pathway / Metabolic

## Description
Cardiolipin (CL) is an important component of the inner mitochondrial membrane where it constitutes about 20% of the total lipid composition. It is essential for the optimal function of numerous enzymes that are involved in mitochondrial energy metabolism (Wikipedia). Cardiolipin biosynthesis occurs mainly in the mitochondria, but there also exists an alternative synthesis route for CDP-diacylglycerol that takes place in the endoplasmic reticulum. This second route may supplement this pathway. All membrane-localized enzymes are coloured dark green in the image. First, dihydroxyacetone phosphate (or glycerone phosphate) from glycolysis is used by the cytosolic enzyme glycerol-3-phosphate dehydrogenase [NAD(+)] to synthesize sn-glycerol 3-phosphate. Second, the mitochondrial outer membrane enzyme glycerol-3-phosphate acyltransferase esterifies an acyl-group to the sn-1 position of sn-glycerol 3-phosphate to form 1-acyl-sn-glycerol 3-phosphate (lysophosphatidic acid or LPA). Third, the enzyme 1-acyl-sn-glycerol-3-phosphate acyltransferase converts LPA into phosphatidic acid (PA or 1,2-diacyl-sn-glycerol 3-phosphate) by esterifying an acyl-group to the sn-2 position of the glycerol backbone. PA is then transferred to the inner mitochondrial membrane to continue cardiolipin synthesis. Fourth, magnesium-dependent phosphatidate cytidylyltransferase catalyzes the conversion of PA into CDP-diacylglycerol. Fifth, CDP-diacylglycerol--glycerol-3-phosphate 3-phosphatidyltransferase synthesizes phosphatidylglycerophosphate (PGP). Sixth, phosphatidylglycerophosphatase and protein-tyrosine phosphatase dephosphorylates PGP to form phosphatidylglycerol (PG). Last, cardiolipin synthase catalyzes the synthesis of cardiolipin by transferring a phosphatidyl group from a second CDP-diacylglycerol to PG. It requires a divalent metal cation cofactor.

## References
PMID 15057822, PMID 22673903, PMID 15489334, PMID 15632090